One subsystem of AGORA2 Bacillus thuringiensis serovar kurstaki str T03a001, a genome-scale metabolic model of Bacillus thuringiensis serovar kurstaki str T03a001, version 2.01: 9 reactions and 11 genes.

reaction | equation | compartment | EC | gene rule | PMID
4-hydroxy-tetrahydrodipicolinate synthase | L-Aspartate 4-semialdehyde + Pyruvate <=> 4-hydroxy-tetrahydrodipicolinate + H2O + H+ | cytosol | - | 527023.3.118.peg | -
4-hydroxy-tetrahydrodipicolinate reductase | 4-hydroxy-tetrahydrodipicolinate + H+ + NADH <=> H2O + NAD+ + 2,3,4,5-Tetrahydrodipicolinate | cytosol | - | 527023.3.3854.peg | -
L,L-diaminopimelate aminotransferase (irreversible) | L-glutamate + H2O + H+ + 2,3,4,5-Tetrahydrodipicolinate => LL-2,6-Diaminoheptanedioate + 2-Oxoglutarate | cytosol | - | 527023.3.340.peg | -
diaminopimelate epimerase | LL-2,6-Diaminoheptanedioate <=> meso-2,6-Diaminoheptanedioate | cytosol | 5.1.1.7 | BTHUR0006_RS23380 | -
diaminopimelate decarboxylase | meso-2,6-Diaminoheptanedioate + H+ => CO2 + L-lysine | cytosol | 4.1.1.20 | 527023.3.4409_22.peg or 527023.3.4700_21.peg or 527023.3.5172_21.peg | -
Lysine 2,3-aminomutase (EC 5.4.3.2) | L-lysine <=> (3S)-3,6-Diaminohexanoate | cytosol | 5.4.3.2 | BTHUR0006_RS10580 | -
lysine decarboxylase | H+ + L-lysine => 1,5-Diaminopentane + CO2 | cytosol | 4.1.1.18 | BTHUR0006_RS18440 | -
Acetyl-L,L-diaminopimelate aminotransferase | 2-Oxoglutarate + N6-Acetyl-LL-2,6-diaminoheptanedioate <=> N Acetyl L 2 amino 6 oxopimelate + L-glutamate | cytosol | 2.6.1.- | 527023.3.339.peg | -
N-acetyl-L,L-diaminopimelate deacetylase irreversible | H2O + N6-Acetyl-LL-2,6-diaminoheptanedioate => LL-2,6-Diaminoheptanedioate + Acetate | cytosol | - | 527023.3.1312_17.peg | -

Subsystem: Lysine metabolism